AGORA2 Escherichia coli KTE234: Transport, periplasmatic (part 2 of 6)
Organism: Escherichia coli KTE234
1143 reactions.

- L-alanyl-L-glutamine [extracellular space] ⇌ L-alanyl-L-glutamine [periplasm]. L-alanyl-L-glutamine diffusion extracellular to periplasm, no gene assigned.
- L-alanyl-L-glutamine [periplasm] + ATP [cytosol] + H2O [cytosol] → ADP [cytosol] + L-alanyl-L-glutamine [cytosol] + H+ [cytosol] + phosphate [cytosol]. L-alanyl-L-glutamine transport via ABC system, periplasmatic, no gene assigned.
- L-alanyl-L-glutamate [extracellular space] ⇌ L-alanyl-L-glutamate [periplasm]. L-alanyl-L-glutamate diffusion extracellular to periplasm, no gene assigned.
- L-alanyl-L-glutamate [periplasm] + ATP [cytosol] + H2O [cytosol] → ADP [cytosol] + L-alanyl-L-glutamate [cytosol] + H+ [cytosol] + phosphate [cytosol]. L-alanyl-L-glutamate transport via ABC system, periplasmatic, no gene assigned.
- L-alanylglycine [extracellular space] ⇌ L-alanylglycine [periplasm]. L-alanylglycine diffusion extracellular to periplasm, no gene assigned.
- L-alanylglycine [periplasm] + ATP [cytosol] + H2O [cytosol] → ADP [cytosol] + L-alanylglycine [cytosol] + H+ [cytosol] + phosphate [cytosol]. L-alanylglycine transport via ABC system, periplasmatic, no gene assigned.
- L-alanyl-L-histidine [extracellular space] ⇌ L-alanyl-L-histidine [periplasm]. L-alanyl-L-histidine diffusion extracellular to periplasm, no gene assigned.
- L-alanyl-L-histidine [periplasm] + ATP [cytosol] + H2O [cytosol] → ADP [cytosol] + L-alanyl-L-histidine [cytosol] + H+ [cytosol] + phosphate [cytosol]. L-alanyl-L-histidine transport via ABC system, periplasmatic, no gene assigned.
- L-alanyl-L-leucine [extracellular space] ⇌ L-alanyl-L-leucine [periplasm]. L-alanyl-L-leucine diffusion extracellular to periplasm, no gene assigned.
- L-alanyl-L-leucine [periplasm] + ATP [cytosol] + H2O [cytosol] → ADP [cytosol] + L-alanyl-L-leucine [cytosol] + H+ [cytosol] + phosphate [cytosol]. L-alanyl-L-leucine transport via ABC system, periplasmatic, no gene assigned.
- L-alanyl-L-threonine [extracellular space] ⇌ L-alanyl-L-threonine [periplasm]. L-alanyl-L-threonine diffusion extracellular to periplasm, no gene assigned.
- L-alanyl-L-threonine [periplasm] + ATP [cytosol] + H2O [cytosol] → ADP [cytosol] + L-alanyl-L-threonine [cytosol] + H+ [cytosol] + phosphate [cytosol]. L-alanyl-L-threonine transport via ABC system, periplasmatic, no gene assigned.
- D-alanine [extracellular space] ⇌ D-alanine [periplasm]. D-alanine diffusion extracellular to periplasm, no gene assigned.
- D-alanine [periplasm] + H+ [periplasm] ⇌ D-alanine [cytosol] + H+ [cytosol]. D-Alanine Transport via Proton Symport, periplasmatic, no gene assigned.
- L-alanine [extracellular space] ⇌ L-alanine [periplasm]. L-alanine diffusion extracellular to periplasm, no gene assigned.
- L-alanine [periplasm] ⇌ L-alanine [cytosol]. Transport of Alanine via Pat4, periplasmatic, no gene assigned.
- L-alanine [periplasm] + H+ [periplasm] → L-alanine [cytosol] + H+ [cytosol]. L-alanine transport in via proton symport, periplasmatic, no gene assigned.
- Allantoin [extracellular space] ⇌ Allantoin [periplasm]. Allantoin diffusion extracellular to periplasm, no gene assigned.
- Allantoin [periplasm] + H+ [periplasm] ⇌ Allantoin [cytosol] + H+ [cytosol]. Allatoin transport in via proton symport, periplasmatic, no gene assigned.
- 4-Hydroxyalprazolam Glucuronide [extracellular space] ⇌ 4-Hydroxyalprazolam Glucuronide [periplasm]. 4-Hydroxyalprazolam Glucuronide diffusion extracellular to periplasm, no gene assigned.
- 4-Hydroxyalprazolam Glucuronide [periplasm] + H+ [periplasm] → 4-Hydroxyalprazolam Glucuronide [cytosol] + H+ [cytosol]. Glucuronate transport in via proton symport 4-Hydroxyalprazolam Glucuronide, periplasmatic, no gene assigned.
- 4-Hydroxyalprazolam [cytosol] → 4-Hydroxyalprazolam [periplasm]. beta-glucuronidase reaction product export 4-Hydroxyalprazolam, periplasmatic, no gene assigned.
- 4-Hydroxyalprazolam [extracellular space] ⇌ 4-Hydroxyalprazolam [periplasm]. 4-Hydroxyalprazolam diffusion extracellular to periplasm, no gene assigned.
- Alpha-Hydroxyalprazolam Glucuronide [extracellular space] ⇌ Alpha-Hydroxyalprazolam Glucuronide [periplasm]. Alpha-Hydroxyalprazolam Glucuronide diffusion extracellular to periplasm, no gene assigned.
- Alpha-Hydroxyalprazolam Glucuronide [periplasm] + H+ [periplasm] → Alpha-Hydroxyalprazolam Glucuronide [cytosol] + H+ [cytosol]. Glucuronate transport in via proton symport Alpha-Hydroxyalprazolam Glucuronide, periplasmatic, no gene assigned.
- Alpha-Hydroxyalprazolam [cytosol] → Alpha-Hydroxyalprazolam [periplasm]. beta-glucuronidase reaction product export Alpha-Hydroxyalprazolam, periplasmatic, no gene assigned.
- Alpha-Hydroxyalprazolam [extracellular space] ⇌ Alpha-Hydroxyalprazolam [periplasm]. Alpha-Hydroxyalprazolam diffusion extracellular to periplasm, no gene assigned.
- Desmethylalfentanil Glucuronide (AM14 Glucuronide) [extracellular space] ⇌ Desmethylalfentanil Glucuronide (AM14 Glucuronide) [periplasm]. Desmethylalfentanil Glucuronide (AM14 Glucuronide) diffusion extracellular to periplasm, no gene assigned.
- Desmethylalfentanil Glucuronide (AM14 Glucuronide) [periplasm] + H+ [periplasm] → Desmethylalfentanil Glucuronide (AM14 Glucuronide) [cytosol] + H+ [cytosol]. Glucuronate transport in via proton symport Desmethylalfentanil Glucuronide (AM14 Glucuronide), periplasmatic, no gene assigned.
- Desmethylalfentanil (AM14) [cytosol] → Desmethylalfentanil (AM14) [periplasm]. beta-glucuronidase reaction product export Desmethylalfentanil (AM14), periplasmatic, no gene assigned.
- Desmethylalfentanil (AM14) [extracellular space] ⇌ Desmethylalfentanil (AM14) [periplasm]. Desmethylalfentanil (AM14) diffusion extracellular to periplasm, no gene assigned.
- AM1c (cyclosporine) [cytosol] → AM1c (cyclosporine) [periplasm]. beta-glucuronidase reaction product export AM1c (cyclosporine), periplasmatic, no gene assigned.
- AM1c (cyclosporine) [extracellular space] ⇌ AM1c (cyclosporine) [periplasm]. AM1c (cyclosporine) diffusion extracellular to periplasm, no gene assigned.
- AM1c-glucuronide (cyclosporine) [extracellular space] ⇌ AM1c-glucuronide (cyclosporine) [periplasm]. AM1c-glucuronide (cyclosporine) diffusion extracellular to periplasm, no gene assigned.
- AM1c-glucuronide (cyclosporine) [periplasm] + H+ [periplasm] → AM1c-glucuronide (cyclosporine) [cytosol] + H+ [cytosol]. Glucuronate transport in via proton symport AM1c-glucuronide (cyclosporine), periplasmatic, no gene assigned.
- N-(4-Hydroxyphenyl)Propanamide Glucuronide (AM5 Glucuronide) [extracellular space] ⇌ N-(4-Hydroxyphenyl)Propanamide Glucuronide (AM5 Glucuronide) [periplasm]. N-(4-Hydroxyphenyl)Propanamide Glucuronide (AM5 Glucuronide) diffusion extracellular to periplasm, no gene assigned.
- N-(4-Hydroxyphenyl)Propanamide Glucuronide (AM5 Glucuronide) [periplasm] + H+ [periplasm] → N-(4-Hydroxyphenyl)Propanamide Glucuronide (AM5 Glucuronide) [cytosol] + H+ [cytosol]. Glucuronate transport in via proton symport N-(4-Hydroxyphenyl)Propanamide Glucuronide (AM5 Glucuronide), periplasmatic, no gene assigned.
- N-(4-Hydroxyphenyl)Propanamide (AM5) [cytosol] → N-(4-Hydroxyphenyl)Propanamide (AM5) [periplasm]. beta-glucuronidase reaction product export N-(4-Hydroxyphenyl)Propanamide (AM5), periplasmatic, no gene assigned.
- N-(4-Hydroxyphenyl)Propanamide (AM5) [extracellular space] ⇌ N-(4-Hydroxyphenyl)Propanamide (AM5) [periplasm]. N-(4-Hydroxyphenyl)Propanamide (AM5) diffusion extracellular to periplasm, no gene assigned.
- Desmethylnoralfentanil Glucuronide (AM6 Glucuronide) [extracellular space] ⇌ Desmethylnoralfentanil Glucuronide (AM6 Glucuronide) [periplasm]. Desmethylnoralfentanil Glucuronide (AM6 Glucuronide) diffusion extracellular to periplasm, no gene assigned.
- Desmethylnoralfentanil Glucuronide (AM6 Glucuronide) [periplasm] + H+ [periplasm] → Desmethylnoralfentanil Glucuronide (AM6 Glucuronide) [cytosol] + H+ [cytosol]. Glucuronate transport in via proton symport Desmethylnoralfentanil Glucuronide (AM6 Glucuronide), periplasmatic, no gene assigned.
- Desmethylnoralfentanil (AM6) [cytosol] → Desmethylnoralfentanil (AM6) [periplasm]. beta-glucuronidase reaction product export Desmethylnoralfentanil (AM6), periplasmatic, no gene assigned.
- Desmethylnoralfentanil (AM6) [extracellular space] ⇌ Desmethylnoralfentanil (AM6) [periplasm]. Desmethylnoralfentanil (AM6) diffusion extracellular to periplasm, no gene assigned.
- Carboxylamiodarone Glucuronide (M19) [extracellular space] ⇌ Carboxylamiodarone Glucuronide (M19) [periplasm]. Carboxylamiodarone Glucuronide (M19) diffusion extracellular to periplasm, no gene assigned.
- Carboxylamiodarone Glucuronide (M19) [periplasm] + H+ [periplasm] → Carboxylamiodarone Glucuronide (M19) [cytosol] + H+ [cytosol]. Glucuronate transport in via proton symport Carboxylamiodarone Glucuronide (M19), periplasmatic, no gene assigned.
- Carboxylamiodarone (M12) [cytosol] → Carboxylamiodarone (M12) [periplasm]. beta-glucuronidase reaction product export Carboxylamiodarone (M12), periplasmatic, no gene assigned.
- Carboxylamiodarone (M12) [extracellular space] ⇌ Carboxylamiodarone (M12) [periplasm]. Carboxylamiodarone (M12) diffusion extracellular to periplasm, no gene assigned.
- Amiodarone Glucuronide (M16) [extracellular space] ⇌ Amiodarone Glucuronide (M16) [periplasm]. Amiodarone Glucuronide (M16) diffusion extracellular to periplasm, no gene assigned.
- Amiodarone Glucuronide (M16) [periplasm] + H+ [periplasm] → Amiodarone Glucuronide (M16) [cytosol] + H+ [cytosol]. Glucuronate transport in via proton symport Amiodarone Glucuronide (M16), periplasmatic, no gene assigned.
- Amiodarone [cytosol] → Amiodarone [periplasm]. beta-glucuronidase reaction product export Amiodarone, periplasmatic, no gene assigned.
- Amiodarone [extracellular space] ⇌ Amiodarone [periplasm]. Amiodarone diffusion extracellular to periplasm, no gene assigned.
- Amantadine M6 Glucuronide [extracellular space] ⇌ Amantadine M6 Glucuronide [periplasm]. Amantadine M6 Glucuronide diffusion extracellular to periplasm, no gene assigned.
- Amantadine M6 Glucuronide [periplasm] + H+ [periplasm] → Amantadine M6 Glucuronide [cytosol] + H+ [cytosol]. Glucuronate transport in via proton symport Amantadine M6 Glucuronide, periplasmatic, no gene assigned.
- Oxidation Product Of M3 M6 [cytosol] → Oxidation Product Of M3 M6 [periplasm]. beta-glucuronidase reaction product export Oxidation Product Of M3 M6, periplasmatic, no gene assigned.
- Oxidation Product Of M3 M6 [extracellular space] ⇌ Oxidation Product Of M3 M6 [periplasm]. Oxidation Product Of M3 M6 diffusion extracellular to periplasm, no gene assigned.
- 4-Aminobenzoylglycine Glucuronide [extracellular space] ⇌ 4-Aminobenzoylglycine Glucuronide [periplasm]. 4-Aminobenzoylglycine Glucuronide diffusion extracellular to periplasm, no gene assigned.
- 4-Aminobenzoylglycine Glucuronide [periplasm] + H+ [periplasm] → 4-Aminobenzoylglycine Glucuronide [cytosol] + H+ [cytosol]. Glucuronate transport in via proton symport 4-Aminobenzoylglycine Glucuronide, periplasmatic, no gene assigned.
- 4-Aminobenzoylglycine [cytosol] → 4-Aminobenzoylglycine [periplasm]. beta-glucuronidase reaction product export 4-Aminobenzoylglycine, periplasmatic, no gene assigned.
- 4-Aminobenzoylglycine [extracellular space] ⇌ 4-Aminobenzoylglycine [periplasm]. 4-Aminobenzoylglycine diffusion extracellular to periplasm, no gene assigned.
- 7-Amino Nitrozepam [extracellular space] ⇌ 7-Amino Nitrozepam [periplasm]. 7-Amino Nitrozepam diffusion extracellular to periplasm, no gene assigned.
- L-arabinose [extracellular space] ⇌ L-arabinose [periplasm]. L-arabinose diffusion extracellular to periplasm, no gene assigned.
- L-arabinose [periplasm] + ATP [cytosol] + H2O [cytosol] → ADP [cytosol] + L-arabinose [cytosol] + H+ [cytosol] + phosphate [cytosol]. L-arabinose transport via ABC system, periplasmatic (EC 3.6.3.17), no gene assigned.
- Arbutin [extracellular space] ⇌ Arbutin [periplasm]. Arbutin diffusion extracellular to periplasm, no gene assigned.
- Arbutin [periplasm] + Phosphoenolpyruvate [cytosol] → Arbutin 6-phosphate [cytosol] + Pyruvate [cytosol]. arbutin transport via PEP:Pyr PTS, periplasmatic, no gene assigned.
- L-arginine [extracellular space] ⇌ L-arginine [periplasm]. L-arginine diffusion extracellular to periplasm, no gene assigned.
- L-arginine [periplasm] + Ornithine [cytosol] ⇌ L-arginine [cytosol] + Ornithine [periplasm]. Y+Lat2 Utilized Transport, periplasmatic, no gene assigned.
- ATP [cytosol] + H2O [cytosol] + Ornithine [periplasm] → ADP [cytosol] + H+ [cytosol] + Ornithine [cytosol] + phosphate [cytosol]. ornithine transport via ABC system, periplasmatic (EC 3.6.3.21), no gene assigned.
- Ornithine [cytosol] + Putrescine [periplasm] ⇌ Ornithine [periplasm] + Putrescine [cytosol]. putrescine/ornithine antiporter, periplasmatic, no gene assigned.
- Ornithine [extracellular space] ⇌ Ornithine [periplasm]. Ornithine diffusion extracellular to periplasm, no gene assigned.
- Putrescine [cytosol] → Putrescine [periplasm]. putrescine excretion (cytosol to extracellular), periplasmatic, no gene assigned.
- ATP [cytosol] + H2O [cytosol] + Putrescine [periplasm] → ADP [cytosol] + H+ [cytosol] + phosphate [cytosol] + Putrescine [cytosol]. Putrescine-ABC transport, periplasmatic (EC 3.6.3.31), no gene assigned.
- H+ [periplasm] + Putrescine [periplasm] → H+ [cytosol] + Putrescine [cytosol]. putrescine transport in via proton symport, periplasmatic, no gene assigned.
- Putrescine [extracellular space] ⇌ Putrescine [periplasm]. Putrescine diffusion extracellular to periplasm, no gene assigned.
- L-asparagine [extracellular space] ⇌ L-asparagine [periplasm]. L-asparagine diffusion extracellular to periplasm, no gene assigned.
- L-asparagine [periplasm] + H+ [periplasm] ⇌ L-asparagine [cytosol] + H+ [cytosol]. L-asparagine reversible transport via proton symport, periplasmatic, no gene assigned.
- arsenite [extracellular space] ⇌ arsenite [periplasm]. arsenite diffusion extracellular to periplasm, no gene assigned.
- arsenite [periplasm] ⇌ arsenite [cytosol]. arsenite transport via diffusion, periplasmatic, no gene assigned.
- arsenate [extracellular space] ⇌ arsenate [periplasm]. arsenate diffusion extracellular to periplasm, no gene assigned.
- arsenate [periplasm] ⇌ arsenate [cytosol]. Arsenate transport via permease, periplasmatic, no gene assigned.
- L-aspartate [extracellular space] ⇌ L-aspartate [periplasm]. L-aspartate diffusion extracellular to periplasm, no gene assigned.
- L-aspartate [periplasm] + ATP [cytosol] + H2O [cytosol] → ADP [cytosol] + L-aspartate [cytosol] + H+ [cytosol] + phosphate [cytosol]. L-aspartate transport via ABC system, periplasmatic (EC 3.6.3.21), no gene assigned.
- L-aspartate [periplasm] + 2 H+ [periplasm] → L-aspartate [cytosol] + 2 H+ [cytosol]. Aspartate transport via proton symport (2 H) irreversible, periplasmatic, no gene assigned.
- L-aspartate [periplasm] + 3 H+ [periplasm] → L-aspartate [cytosol] + 3 H+ [cytosol]. L-asparate transport via proton symport (3 H), periplasmatic, no gene assigned.
- atorvastatin-acid [cytosol] → atorvastatin-acid [periplasm]. beta-glucuronidase reaction product export atorvastatin-acid, periplasmatic, no gene assigned.
- atorvastatin-acid [extracellular space] ⇌ atorvastatin-acid [periplasm]. atorvastatin-acid diffusion extracellular to periplasm, no gene assigned.
- atorvastatin-acyl-glucuronide / G2 [extracellular space] ⇌ atorvastatin-acyl-glucuronide / G2 [periplasm]. atorvastatin-acyl-glucuronide / G2 diffusion extracellular to periplasm, no gene assigned.
- atorvastatin-acyl-glucuronide / G2 [periplasm] + H+ [periplasm] → atorvastatin-acyl-glucuronide / G2 [cytosol] + H+ [cytosol]. Glucuronate transport in via proton symport atorvastatin-acyl-glucuronide / G2, periplasmatic, no gene assigned.
- atorvastatin-ether-glucuronide -G1 [extracellular space] ⇌ atorvastatin-ether-glucuronide -G1 [periplasm]. atorvastatin-ether-glucuronide -G1 diffusion extracellular to periplasm, no gene assigned.
- atorvastatin-ether-glucuronide -G1 [periplasm] + H+ [periplasm] → atorvastatin-ether-glucuronide -G1 [cytosol] + H+ [cytosol]. Glucuronate transport in via proton symport atorvastatin-ether-glucuronide -G1, periplasmatic, no gene assigned.
- atorvastatin-lactone-ether-glucuronide / G3 [extracellular space] ⇌ atorvastatin-lactone-ether-glucuronide / G3 [periplasm]. atorvastatin-lactone-ether-glucuronide / G3 diffusion extracellular to periplasm, no gene assigned.
- atorvastatin-lactone-ether-glucuronide / G3 [periplasm] + H+ [periplasm] → atorvastatin-lactone-ether-glucuronide / G3 [cytosol] + H+ [cytosol]. Glucuronate transport in via proton symport atorvastatin-lactone-ether-glucuronide / G3, periplasmatic, no gene assigned.
- atorvastatin-lactone [cytosol] → atorvastatin-lactone [periplasm]. beta-glucuronidase reaction product export atorvastatin-lactone, periplasmatic, no gene assigned.
- atorvastatin-lactone [extracellular space] ⇌ atorvastatin-lactone [periplasm]. atorvastatin-lactone diffusion extracellular to periplasm, no gene assigned.
- Bis-(P-Hydroxy-Phenyl)-Pyridyl-2-Methane Glucuronide [extracellular space] ⇌ Bis-(P-Hydroxy-Phenyl)-Pyridyl-2-Methane Glucuronide [periplasm]. Bis-(P-Hydroxy-Phenyl)-Pyridyl-2-Methane Glucuronide diffusion extracellular to periplasm, no gene assigned.
- Bis-(P-Hydroxy-Phenyl)-Pyridyl-2-Methane Glucuronide [periplasm] + H+ [periplasm] → Bis-(P-Hydroxy-Phenyl)-Pyridyl-2-Methane Glucuronide [cytosol] + H+ [cytosol]. Glucuronate transport in via proton symport Bis-(P-Hydroxy-Phenyl)-Pyridyl-2-Methane Glucuronide, periplasmatic, no gene assigned.
- (Bis-(P-Hydroxyphenyl)-Pyridyl-2-Methane [cytosol] → (Bis-(P-Hydroxyphenyl)-Pyridyl-2-Methane [periplasm]. beta-glucuronidase reaction product export (Bis-(P-Hydroxyphenyl)-Pyridyl-2-Methane, periplasmatic, no gene assigned.
- (Bis-(P-Hydroxyphenyl)-Pyridyl-2-Methane [extracellular space] ⇌ (Bis-(P-Hydroxyphenyl)-Pyridyl-2-Methane [periplasm]. (Bis-(P-Hydroxyphenyl)-Pyridyl-2-Methane diffusion extracellular to periplasm, no gene assigned.
- BILR 355 [cytosol] → BILR 355 [periplasm]. beta-glucuronidase reaction product export BILR 355, periplasmatic, no gene assigned.
- BILR 355 [extracellular space] ⇌ BILR 355 [periplasm]. BILR 355 diffusion extracellular to periplasm, no gene assigned.
- BILR M10 [extracellular space] ⇌ BILR M10 [periplasm]. BILR M10 diffusion extracellular to periplasm, no gene assigned.
- BILR M10 [periplasm] + H+ [periplasm] → BILR M10 [cytosol] + H+ [cytosol]. Glucuronate transport in via proton symport BILR M10, periplasmatic, no gene assigned.
- BILR M12 [extracellular space] ⇌ BILR M12 [periplasm]. BILR M12 diffusion extracellular to periplasm, no gene assigned.
- BILR M12 [periplasm] + H+ [periplasm] → BILR M12 [cytosol] + H+ [cytosol]. Glucuronate transport in via proton symport BILR M12, periplasmatic, no gene assigned.
- BILR M14 [cytosol] → BILR M14 [periplasm]. beta-glucuronidase reaction product export BILR M14, periplasmatic, no gene assigned.
- BILR M14 [extracellular space] ⇌ BILR M14 [periplasm]. BILR M14 diffusion extracellular to periplasm, no gene assigned.
- BILR M15 [extracellular space] ⇌ BILR M15 [periplasm]. BILR M15 diffusion extracellular to periplasm, no gene assigned.
- BILR M15 [periplasm] + H+ [periplasm] → BILR M15 [cytosol] + H+ [cytosol]. Glucuronate transport in via proton symport BILR M15, periplasmatic, no gene assigned.
- BILR M16 [extracellular space] ⇌ BILR M16 [periplasm]. BILR M16 diffusion extracellular to periplasm, no gene assigned.
- BILR M16 [periplasm] + H+ [periplasm] → BILR M16 [cytosol] + H+ [cytosol]. Glucuronate transport in via proton symport BILR M16, periplasmatic, no gene assigned.
- BILR M7 [cytosol] → BILR M7 [periplasm]. beta-glucuronidase reaction product export BILR M7, periplasmatic, no gene assigned.
- BILR M7 [extracellular space] ⇌ BILR M7 [periplasm]. BILR M7 diffusion extracellular to periplasm, no gene assigned.
- Bosentan Glucuronide [extracellular space] ⇌ Bosentan Glucuronide [periplasm]. Bosentan Glucuronide diffusion extracellular to periplasm, no gene assigned.
- Bosentan Glucuronide [periplasm] + H+ [periplasm] → Bosentan Glucuronide [cytosol] + H+ [cytosol]. Glucuronate transport in via proton symport Bosentan Glucuronide, periplasmatic, no gene assigned.
- Bosentan [cytosol] → Bosentan [periplasm]. beta-glucuronidase reaction product export Bosentan, periplasmatic, no gene assigned.
- Bosentan [extracellular space] ⇌ Bosentan [periplasm]. Bosentan diffusion extracellular to periplasm, no gene assigned.
- Biotin [extracellular space] ⇌ Biotin [periplasm]. Biotin diffusion extracellular to periplasm, no gene assigned.
- Biotin [periplasm] ⇌ Biotin [cytosol]. Biotin uptake via permease (reversible), periplasmatic, no gene assigned.
- butanesulfonate [extracellular space] ⇌ butanesulfonate [periplasm]. butanesulfonate diffusion extracellular to periplasm, no gene assigned.
- ATP [cytosol] + butanesulfonate [periplasm] + H2O [cytosol] → ADP [cytosol] + butanesulfonate [cytosol] + H+ [cytosol] + phosphate [cytosol]. butanesulfonate transport via ABC system, periplasmatic, no gene assigned.
- Butyrate [extracellular space] ⇌ Butyrate [periplasm]. butyrate diffusion extracellular to periplasm, no gene assigned.
- Butyrate [periplasm] + H+ [periplasm] ⇌ Butyrate [cytosol] + H+ [cytosol]. Butyrate Transport via Proton Symport, Reversible, periplasmatic, no gene assigned.
- Benzamide [periplasm] + H+ [periplasm] ⇌ Benzamide [cytosol] + H+ [cytosol]. Benzamide transport via proton symport, periplasm, no gene assigned.
- Benzoic Acid Glucuronide [extracellular space] ⇌ Benzoic Acid Glucuronide [periplasm]. Benzoic Acid Glucuronide diffusion extracellular to periplasm, no gene assigned.
- Benzoic Acid Glucuronide [periplasm] + H+ [periplasm] → Benzoic Acid Glucuronide [cytosol] + H+ [cytosol]. Glucuronate transport in via proton symport Benzoic Acid Glucuronide, periplasmatic, no gene assigned.
- benzoate [cytosol] → benzoate [periplasm]. beta-glucuronidase reaction product export Benzoate, periplasmatic, no gene assigned.
- benzoate [extracellular space] ⇌ benzoate [periplasm]. benzoate diffusion extracellular to periplasm, no gene assigned.
- chenodeoxycholate [extracellular space] ⇌ chenodeoxycholate [periplasm]. chenodeoxycholate diffusion extracellular to periplasm, no gene assigned.
- chenodeoxycholate [periplasm] + H+ [periplasm] ⇌ chenodeoxycholate [cytosol] + H+ [cytosol]. Bile acid transport, chenodeoxycholate, periplasmatic, no gene assigned.
- calcium(2+) [extracellular space] ⇌ calcium(2+) [periplasm]. calcium(2+) diffusion extracellular to periplasm (EC 3.6.3.8), no gene assigned.
- calcium(2+) [periplasm] + H+ [cytosol] → calcium(2+) [cytosol] + H+ [periplasm]. Calcium transport via proton antiport, irreversible, periplasmatic, no gene assigned.
- S-carboxy ibuprofen glucuronide [extracellular space] ⇌ S-carboxy ibuprofen glucuronide [periplasm]. S-carboxy ibuprofen glucuronide diffusion extracellular to periplasm, no gene assigned.
- S-carboxy ibuprofen glucuronide [periplasm] + H+ [periplasm] → S-carboxy ibuprofen glucuronide [cytosol] + H+ [cytosol]. Glucuronate transport in via proton symport (in),S-carboxy ibuprofen glucuronide, periplasmatic, no gene assigned.
- S-carboxy ibuprofen [cytosol] → S-carboxy ibuprofen [periplasm]. beta-glucuronidase reaction product export,S-carboxy ibuprofen, periplasmatic, no gene assigned.
- S-carboxy ibuprofen [extracellular space] ⇌ S-carboxy ibuprofen [periplasm]. S-carboxy ibuprofen diffusion extracellular to periplasm, no gene assigned.
- Cob(I)alamin [extracellular space] ⇌ Cob(I)alamin [periplasm]. Cob(I)alamin diffusion extracellular to periplasm, no gene assigned.
- ATP [cytosol] + Cob(I)alamin [periplasm] + H2O [cytosol] → ADP [cytosol] + Cob(I)alamin [cytosol] + H+ [cytosol] + phosphate [cytosol]. Cob(1)alamin transport via ABC system, periplasmatic (EC 3.6.3.33), no gene assigned.
- Cob(I)alamin [cytosol] → Cob(I)alamin [periplasm]. Cobalamin secretion, periplasmatic, no gene assigned.
- Cob(II)alamin [extracellular space] ⇌ Cob(II)alamin [periplasm]. Cob(II)alamin diffusion extracellular to periplasm, no gene assigned.
- ATP [cytosol] + Cob(II)alamin [periplasm] + H2O [cytosol] → ADP [cytosol] + Cob(II)alamin [cytosol] + H+ [cytosol] + phosphate [cytosol]. Cob(II)alamin transport via ABC system, periplasmatic, no gene assigned.
- Carbamazepine Glucuronide [extracellular space] ⇌ Carbamazepine Glucuronide [periplasm]. Carbamazepine Glucuronide diffusion extracellular to periplasm, no gene assigned.
- Carbamazepine Glucuronide [periplasm] + H+ [periplasm] → Carbamazepine Glucuronide [cytosol] + H+ [cytosol]. Glucuronate transport in via proton symport Carbamazepine Glucuronide, periplasmatic, no gene assigned.
- Carbamazepine [cytosol] → Carbamazepine [periplasm]. beta-glucuronidase reaction product export Carbamazepine, periplasmatic, no gene assigned.
- Carbamazepine [extracellular space] ⇌ Carbamazepine [periplasm]. Carbamazepine diffusion extracellular to periplasm, no gene assigned.
- ATP [cytosol] + Cadmium [cytosol] + H2O [cytosol] → ADP [cytosol] + Cadmium [periplasm] + H+ [cytosol] + phosphate [cytosol]. cadmium transport out via ABC system, periplasmatic, no gene assigned.
- Cadmium [extracellular space] ⇌ Cadmium [periplasm]. Cadmium diffusion extracellular to periplasm, no gene assigned.
- CD6168 Glucuronide [extracellular space] ⇌ CD6168 Glucuronide [periplasm]. CD6168 Glucuronide diffusion extracellular to periplasm, no gene assigned.
- CD6168 Glucuronide [periplasm] + H+ [periplasm] → CD6168 Glucuronide [cytosol] + H+ [cytosol]. Glucuronate transport in via proton symport CD6168 Glucuronide, periplasmatic, no gene assigned.
- CD6168 [cytosol] → CD6168 [periplasm]. beta-glucuronidase reaction product export CD6168, periplasmatic, no gene assigned.
- CD6168 [extracellular space] ⇌ CD6168 [periplasm]. CD6168 diffusion extracellular to periplasm, no gene assigned.
- L-cysteinylglycine [extracellular space] ⇌ L-cysteinylglycine [periplasm]. L-cysteinylglycine diffusion extracellular to periplasm, no gene assigned.
- ATP [cytosol] + L-cysteinylglycine [periplasm] + H2O [cytosol] → ADP [cytosol] + L-cysteinylglycine [cytosol] + H+ [cytosol] + phosphate [cytosol]. L-cysteinylglycine transport via ABC system, periplasmatic, no gene assigned.
- Chloramphenicol 3-Glucuronide [extracellular space] ⇌ Chloramphenicol 3-Glucuronide [periplasm]. Chloramphenicol 3-Glucuronide diffusion extracellular to periplasm, no gene assigned.
- Chloramphenicol 3-Glucuronide [periplasm] + H+ [periplasm] → Chloramphenicol 3-Glucuronide [cytosol] + H+ [cytosol]. Glucuronate transport in via proton symport Chloramphenicol 3-Glucuronide, periplasmatic, no gene assigned.
- Chloramphenicol [cytosol] → Chloramphenicol [periplasm]. beta-glucuronidase reaction product export Chloramphenicol, periplasmatic, no gene assigned.
- Chloramphenicol [extracellular space] ⇌ Chloramphenicol [periplasm]. Chloramphenicol diffusion extracellular to periplasm, no gene assigned.
- Cholate [extracellular space] ⇌ Cholate [periplasm]. Cholate diffusion extracellular to periplasm, no gene assigned.
- Cholate [periplasm] + H+ [periplasm] ⇌ Cholate [cytosol] + H+ [cytosol]. Bile acid transport, cholate, periplasmatic, no gene assigned.
- Choline [extracellular space] ⇌ Choline [periplasm]. Choline diffusion extracellular to periplasm, no gene assigned.
- Choline [periplasm] + H+ [periplasm] ⇌ Choline [cytosol] + H+ [cytosol]. choline transport via proton symport, reversible, periplasmatic, no gene assigned.
- Citrate [extracellular space] ⇌ Citrate [periplasm]. Citrate diffusion extracellular to periplasm, no gene assigned.
- Citrate [periplasm] + Succinate [cytosol] ⇌ Citrate [cytosol] + Succinate [periplasm]. Citrate transport via succinate antiport, periplasmatic, no gene assigned.
- 2 H+ [periplasm] + Succinate [periplasm] → 2 H+ [cytosol] + Succinate [cytosol]. succinate transport via proton symport (2 H), periplasmatic, no gene assigned.
- Succinate [cytosol] ⇌ Succinate [periplasm]. Succinate transport via diffusion, periplasmatic, no gene assigned.
- 3 H+ [periplasm] + Succinate [periplasm] → 3 H+ [cytosol] + Succinate [cytosol]. Succintate transport via proton symport (3 H), periplasmatic, no gene assigned.
- Succinate [extracellular space] ⇌ Succinate [periplasm]. Succinate diffusion extracellular to periplasm, no gene assigned.
- Carboxycelecoxib Glucuronide [extracellular space] ⇌ Carboxycelecoxib Glucuronide [periplasm]. Carboxycelecoxib Glucuronide diffusion extracellular to periplasm, no gene assigned.
- Carboxycelecoxib Glucuronide [periplasm] + H+ [periplasm] → Carboxycelecoxib Glucuronide [cytosol] + H+ [cytosol]. Glucuronate transport in via proton symport Carboxycelecoxib Glucuronide, periplasmatic, no gene assigned.
- Carboxycelecoxib [cytosol] → Carboxycelecoxib [periplasm]. beta-glucuronidase reaction product export Carboxycelecoxib, periplasmatic, no gene assigned.
- Carboxycelecoxib [extracellular space] ⇌ Carboxycelecoxib [periplasm]. Carboxycelecoxib diffusion extracellular to periplasm, no gene assigned.
- Celecoxib Glucuronide [extracellular space] ⇌ Celecoxib Glucuronide [periplasm]. Celecoxib Glucuronide diffusion extracellular to periplasm, no gene assigned.
- Celecoxib Glucuronide [periplasm] + H+ [periplasm] → Celecoxib Glucuronide [cytosol] + H+ [cytosol]. Glucuronate transport in via proton symport Celecoxib Glucuronide, periplasmatic, no gene assigned.
- Celecoxib [cytosol] → Celecoxib [periplasm]. beta-glucuronidase reaction product export Celecoxib, periplasmatic, no gene assigned.
- Celecoxib [extracellular space] ⇌ Celecoxib [periplasm]. Celecoxib diffusion extracellular to periplasm, no gene assigned.
- Clopidogrel Carboxylic Acid [cytosol] → Clopidogrel Carboxylic Acid [periplasm]. beta-glucuronidase reaction product export Clopidogrel Carboxylic Acid, periplasmatic, no gene assigned.
- Clopidogrel Carboxylic Acid [extracellular space] ⇌ Clopidogrel Carboxylic Acid [periplasm]. Clopidogrel Carboxylic Acid diffusion extracellular to periplasm, no gene assigned.
- Clopidogrel Acyl-Beta-D-Glucuronide [extracellular space] ⇌ Clopidogrel Acyl-Beta-D-Glucuronide [periplasm]. Clopidogrel Acyl-Beta-D-Glucuronide diffusion extracellular to periplasm, no gene assigned.
- Clopidogrel Acyl-Beta-D-Glucuronide [periplasm] + H+ [periplasm] → Clopidogrel Acyl-Beta-D-Glucuronide [cytosol] + H+ [cytosol]. Glucuronate transport in via proton symport Clopidogrel Acyl-Beta-D-Glucuronide, periplasmatic, no gene assigned.
- Chloride [extracellular space] ⇌ Chloride [periplasm]. Chloride diffusion extracellular to periplasm, no gene assigned.
- Chloride [periplasm] ⇌ Chloride [cytosol]. Major Facilitator(MFS) TCDB:2.A.1.14.6, periplasmatic, no gene assigned.
- CO2 [extracellular space] ⇌ CO2 [periplasm]. carbon dioxide diffusion extracellular to periplasm, no gene assigned.
- CO2 [periplasm] ⇌ CO2 [cytosol]. CO2 Transporter via Diffusion, periplasmatic, no gene assigned.
- Co2+ [extracellular space] ⇌ Co2+ [periplasm]. Co2+ diffusion extracellular to periplasm, no gene assigned.
- Co2+ [cytosol] ⇌ Co2+ [periplasm]. cobalt transport in/out via permease (no H+), periplasmatic, no gene assigned.
- L-Carnitine [extracellular space] ⇌ L-Carnitine [periplasm]. L-Carnitine diffusion extracellular to periplasm, no gene assigned.
- L-Carnitine [periplasm] + gamma-butyrobetaine [cytosol] ⇌ L-Carnitine [cytosol] + gamma-butyrobetaine [periplasm]. Carnitine/butyrobetaine antiporter, periplasmatic, no gene assigned.
- gamma-butyrobetaine [extracellular space] ⇌ gamma-butyrobetaine [periplasm]. gamma-butyrobetaine diffusion extracellular to periplasm, no gene assigned.
- cerivastatin-M1 [cytosol] → cerivastatin-M1 [periplasm]. beta-glucuronidase reaction product export cerivastatin-M1, periplasmatic, no gene assigned.
- cerivastatin-M1 [extracellular space] ⇌ cerivastatin-M1 [periplasm]. cerivastatin-M1 diffusion extracellular to periplasm, no gene assigned.
- cerivastatin-M23 [cytosol] → cerivastatin-M23 [periplasm]. beta-glucuronidase reaction product export cerivastatin-M23, periplasmatic, no gene assigned.
- cerivastatin-M23 [extracellular space] ⇌ cerivastatin-M23 [periplasm]. cerivastatin-M23 diffusion extracellular to periplasm, no gene assigned.
- cytosine [extracellular space] ⇌ cytosine [periplasm]. cytosine diffusion extracellular to periplasm, no gene assigned.
- cytosine [periplasm] + H+ [periplasm] → cytosine [cytosol] + H+ [cytosol]. cytosine transport in via proton symport, periplasmatic, no gene assigned.
- crotonobetaine [extracellular space] ⇌ crotonobetaine [periplasm]. crotonobetaine diffusion extracellular to periplasm, no gene assigned.
- crotonobetaine [cytosol] → crotonobetaine [periplasm]. Crotonobetaine transport, periplasmatic, no gene assigned.
- Cu2+ [extracellular space] ⇌ Cu2+ [periplasm]. Cu2+ diffusion extracellular to periplasm, no gene assigned.
- ATP [cytosol] + Cu2+ [periplasm] + H2O [cytosol] → ADP [cytosol] + Cu2+ [cytosol] + H+ [cytosol] + phosphate [cytosol]. Copper transport via ABC system, periplasmatic, no gene assigned.
- ATP [cytosol] + Cu2+ [cytosol] + H2O [cytosol] → ADP [cytosol] + Cu2+ [periplasm] + H+ [cytosol] + phosphate [cytosol]. Copper export via ATPase, periplasmatic, no gene assigned.
- cerivastatin-M1-glucuronide [extracellular space] ⇌ cerivastatin-M1-glucuronide [periplasm]. cerivastatin-M1-glucuronide diffusion extracellular to periplasm, no gene assigned.